KBase model GCF_001278075.1: Arginine and proline metabolism
Organism: Streptomyces pristinaespiralis
28 reactions and 42 genes.
The model file names no subsystems; reactions are grouped by the subsystem or pathway that their identifiers have in BiGG, VMH, KEGG or MetaCyc, so a group may be only a fragment of its pathway.

1. trans-4-Hydroxy-L-proline 2-epimerase, EC 5.1.1.8
   trans-4-Hydroxy-L-proline <=> cis-4-Hydroxy-D-proline  (cytosol)
   Genes: SPRI_RS05830

2. cis-4-Hydroxy-D-proline:oxygen oxidoreductase (deaminating), EC 1.4.3.3
   O2 + cis-4-Hydroxy-D-proline => H2O2 + H+ + 1-Pyrroline-4-hydroxy-2-carboxylate  (cytosol)
   Genes: SPRI_RS04910 and SPRI_RS05850

3. 1-Pyrroline-4-hydroxy-2-carboxylate aminohydrolase (decyclizing), EC 3.5.4.22
   NH3 + 2,5-Dioxopentanoate => H2O + H+ + 1-Pyrroline-4-hydroxy-2-carboxylate  (cytosol)
   Genes: SPRI_RS05835

4. L-Arginine iminohydrolase, EC 3.5.3.6
   H2O + L-Arginine => NH3 + Citrulline  (cytosol)
   Genes: SPRI_RS09010

5. D-Proline:oxygen oxidoreductase (deaminating), EC 1.4.3.3
   O2 + D-Proline => H2O2 + H+ + 1-Pyrroline-2-carboxylate  (cytosol)
   Genes: SPRI_RS04910 and SPRI_RS05850

6. N2-Acetyl-L-ornithine:2-oxoglutarate aminotransferase, EC 2.6.1.11
   2-Oxoglutarate + N-Acetylornithine <=> L-Glutamate + 2-Acetamido-5-oxopentanoate  (cytosol)
   Genes: SPRI_RS29725

7. ATP:L-glutamate 5-phosphotransferase, EC 2.7.2.11
   ATP + L-Glutamate <=> ADP + L-Glutamyl 5-phosphate  (cytosol)
   Genes: SPRI_RS24500

8. L-glutamate-5-semialdehyde:NADP+ 5-oxidoreductase (phosphorylating), EC 1.2.1.41
   NADPH + H+ + L-Glutamyl 5-phosphate => NADP + Phosphate + L-Glutamate5-semialdehyde  (cytosol)
   Genes: SPRI_RS24510

9. L-glutamate 5-semialdehyde dehydratase (spontaneous)
   L-Glutamate5-semialdehyde => H2O + H+ + 1-Pyrroline-5-carboxylate  (cytosol)

10. Proline dehydrogenase, EC 1.5.99.8
   FAD + L-Proline <=> FADH2 + 1-Pyrroline-5-carboxylate  (cytosol)
   Genes: SPRI_RS11520

11. L-Proline:NADP+ 5-oxidoreductase, EC 1.5.1.2
   NADP + L-Proline <=> NADPH + 2 H+ + 1-Pyrroline-5-carboxylate  (cytosol)
   Genes: SPRI_RS16570

12. L-Proline:NAD+ 5-oxidoreductase, EC 1.5.1.2
   NAD + L-Proline <=> NADH + 2 H+ + 1-Pyrroline-5-carboxylate  (cytosol)
   Genes: SPRI_RS16570

13. L-Ornithine:2-oxo-acid aminotransferase, EC 2.6.1.13
   2-Oxoglutarate + Ornithine <=> L-Glutamate + L-Glutamate5-semialdehyde  (cytosol)
   Genes: SPRI_RS14945 and SPRI_RS06370

14. Acetyl-CoA:L-glutamate N-acetyltransferase, EC 2.3.1.1
   Acetyl-CoA + L-Glutamate => CoA + H+ + N-Acetyl-L-glutamate  (cytosol)
   Genes: SPRI_RS29715

15. N2-Acetyl-L-ornithine:L-glutamate N-acetyltransferase, EC 2.3.1.35
   L-Glutamate + N-Acetylornithine <=> Ornithine + N-Acetyl-L-glutamate  (cytosol)
   Genes: SPRI_RS29715

16. L-ornithine carboxy-lyase (putrescine-forming), EC 4.1.1.17
   Ornithine + H+ => CO2 + Putrescine  (cytosol)
   Genes: SPRI_RS01740

17. L-ornithine ammonia-lyase (cyclizing; L-proline-forming), EC 4.3.1.12
   Ornithine => NH3 + L-Proline  (cytosol)
   Genes: SPRI_RS34925 and SPRI_RS01495 and SPRI_RS28115 and SPRI_RS28120

18. Carbamoyl-phosphate:L-ornithine carbamoyltransferase, EC 2.1.3.3
   Ornithine + Carbamoylphosphate => Phosphate + H+ + Citrulline  (cytosol)
   Genes: SPRI_RS09005

19. ATP:N-acetyl-L-glutamate 5-phosphotransferase, EC 2.7.2.8
   ATP + N-Acetyl-L-glutamate <=> ADP + n-acetylglutamyl-phosphate  (cytosol)
   Genes: SPRI_RS29720

20. N-acetyl-L-glutamate-5-semialdehyde:NADP+ 5-oxidoreductase (phosphrylating), EC 1.2.1.38
   NADPH + H+ + n-acetylglutamyl-phosphate => NADP + Phosphate + 2-Acetamido-5-oxopentanoate  (cytosol)
   Genes: SPRI_RS17940 and SPRI_RS29710

21. L-Glutamate 5-semialdehyde:NAD+ oxidoreductase, EC 1.2.1.88, 1.5.1.12
   H2O + NAD + L-Glutamate5-semialdehyde => NADH + L-Glutamate + 2 H+  (cytosol)
   Genes: SPRI_RS11515

22. 4-Guanidinobutanamide amidohydrolase, EC 3.5.1.4
   H2O + 4-Guanidinobutanamide => NH3 + 4-Guanidinobutanoate  (cytosol)
   Genes: SPRI_RS06695 and SPRI_RS18210

23. L-arginine carboxy-lyase (agmatine-forming), EC 4.1.1.19
   L-Arginine + H+ => CO2 + Agmatine  (cytosol)
   Genes: SPRI_RS01740

24. Agmatine iminohydrolase, EC 3.5.3.12
   H2O + Agmatine => NH3 + N-Carbamoylputrescine  (cytosol)
   Genes: SPRI_RS11465

25. trans-4-Hydroxy-L-proline:(acceptor) oxidoreductase, EC 1.5.-.-
   FAD + trans-4-Hydroxy-L-proline <=> FADH2 + 3-Hydroxy-L-1-pyrroline-5-carboxylate  (cytosol)
   Genes: SPRI_RS11520

26. 4-Aminobutyraldehyde:NAD+ oxidoreductase, EC 1.2.1.3
   H2O + NADP + 4-Aminobutanal => NADPH + 2 H+ + GABA  (cytosol)
   Genes: SPRI_RS32165 and SPRI_RS12575 and SPRI_RS14530 and SPRI_RS28990 and SPRI_RS21230 and SPRI_RS25710 and SPRI_RS14535 and SPRI_RS32575 and SPRI_RS17105 and SPRI_RS15240 and SPRI_RS01995 and SPRI_RS25715

27. 4-aminobutanal:NAD+ 1-oxidoreductase, EC 1.2.1.-, 1.2.1.19, 1.2.1.3
   H2O + NAD + 4-Aminobutanal => NADH + 2 H+ + GABA  (cytosol)
   Genes: (SPRI_RS14530 and SPRI_RS32165 and SPRI_RS28990 and SPRI_RS21230 and SPRI_RS12575 and SPRI_RS25710 and SPRI_RS01995 and SPRI_RS32575 and SPRI_RS17105 and SPRI_RS15240 and SPRI_RS14535 and SPRI_RS25715) or (SPRI_RS10910 and SPRI_RS10855)

28. Urea-1-carboxylate amidohydrolase, EC 3.5.1.54
   H2O + 3 H+ + Allophanate => 2 CO2 + 2 NH3  (cytosol)
   Genes: SPRI_RS09540 and SPRI_RS09545

Genes: SPRI_RS05830, SPRI_RS24500, SPRI_RS29715, SPRI_RS01740, SPRI_RS05835, SPRI_RS09010, SPRI_RS34925, SPRI_RS01495, SPRI_RS28115, SPRI_RS28120, SPRI_RS11520, SPRI_RS04910, SPRI_RS05850, SPRI_RS29725, SPRI_RS06695, SPRI_RS18210, SPRI_RS29720, SPRI_RS16570, SPRI_RS32165, SPRI_RS12575, SPRI_RS14530, SPRI_RS28990, SPRI_RS21230, SPRI_RS25710, SPRI_RS14535, SPRI_RS32575, SPRI_RS17105, SPRI_RS15240, SPRI_RS01995, SPRI_RS25715, SPRI_RS10910, SPRI_RS10855, SPRI_RS24510, SPRI_RS14945, SPRI_RS06370, SPRI_RS17940, SPRI_RS29710, SPRI_RS11515, SPRI_RS09540, SPRI_RS09545, SPRI_RS11465, SPRI_RS09005